One subsystem of AGORA2 Shigella flexneri VA 6, a genome-scale metabolic model of Shigella flexneri VA 6, version 2.01: 11 reactions and 10 genes.

1. 5aizc decarboxylase, EC 4.1.1.21
   5-amino-1-(5-phospho-D-ribosyl)imidazole-4-carboxylate + proton => 5-amino-1-(5-phospho-D-ribosyl)imidazole + Carbon dioxide  (cytosol)
   Genes: (SFVA6_RS17015 and SFVA6_RS17020) or SFVA6_RS17020 or SFVA6_RS17015

2. Adenosine Deaminase, EC 3.5.4.4
   Adenosine + Water + proton => Inosine + Ammonium  (cytosol)
   Genes: SFVA6_RS12550

3. Purine-Nucleoside Phosphorylase (Inosine), EC 2.4.2.1, 2.4.2.15
   Inosine + hydrogenphosphate <=> Hypoxanthine + alpha-D-Ribose 1-phosphate  (cytosol)
   Genes: SFVA6_RS19405

4. Purine-Nucleoside Phosphorylase (Deoxyinosine), EC 2.4.2.1, 2.4.2.4
   Deoxyinosine + hydrogenphosphate <=> 2-Deoxy-D-ribose 1-phosphate + Hypoxanthine  (cytosol)
   Genes: SFVA6_RS19405

5. Purine-Nucleoside Phosphorylase (Deoxyadenosine), EC 2.4.2.1
   2-deoxyadenosine + hydrogenphosphate <=> 2-Deoxy-D-ribose 1-phosphate + Adenine  (cytosol)
   Genes: SFVA6_RS19405

6. Purine-Nucleoside Phosphorylase (Deoxyguanosine), EC 2.4.2.1, 2.4.2.4
   Deoxyguanosine + hydrogenphosphate <=> 2-Deoxy-D-ribose 1-phosphate + Guanine  (cytosol)
   Genes: SFVA6_RS19405

7. Purine-Nucleoside Phosphorylase (Guanosine), EC 2.4.2.1, 2.4.2.15
   Guanosine + hydrogenphosphate <=> Guanine + alpha-D-Ribose 1-phosphate  (cytosol)
   Genes: SFVA6_RS19405

8. adenosine hydrolase, EC 3.2.2.8
   Adenosine + Water => Adenine + D-ribose  (cytosol)
   Genes: SFVA6_RS08665 or SFVA6_RS19210

9. 5-Nucleotidase (IMP), EC 3.1.3.5, 3.1.3.99
   Water + IMP => Inosine + hydrogenphosphate  (cytosol)
   Genes: SFVA6_RS17160

10. Xanthine phosphoribosyltransferase, reversible, EC 2.4.2.22, 2.4.2.8
   Diphosphate + Xanthosine 5-phosphate <=> 5-Phospho-alpha-D-ribose 1-diphosphate + Xanthine  (cytosol)
   Genes: SFVA6_RS18760 or SFVA6_RS18205

11. Xanthine:NAD+ Oxidoreductase, EC 1.17.1.4
   Water + Nicotinamide adenine dinucleotide + Xanthine => proton + Nicotinamide adenine dinucleotide - reduced + Urate  (cytosol)
   Genes: unknown genes and SFVA6_RS05655

Genes: SFVA6_RS17015, SFVA6_RS17020, SFVA6_RS12550, SFVA6_RS08665, SFVA6_RS19210, SFVA6_RS17160, SFVA6_RS19405, SFVA6_RS18760, SFVA6_RS18205, SFVA6_RS05655

Subsystem: Purine catabolism